Coxiella burnetii RSA 493 SEED model (ModelSEED/ProjectNotebooks): Mevalonate Branch of Isoprenoid Biosynthesis
Organism: Coxiella burnetii RSA 493
6 reactions and 6 genes.

reaction | equation | compartment | EC | gene rule | PMID
rxn00829: ATP:(R)-5-diphosphomevalonate carboxy-lyase (dehydrating) | ATP + 5-diphosphomevalonate -> ADP + Phosphate + CO2 + Isopentenyldiphosphate | cytosol | 4.1.1.33 | peg.581 | -
rxn00830: Isopentenyl-diphosphate delta3-delta2-isomerase | Isopentenyldiphosphate <-> DMAPP | cytosol | 5.3.3.2 | peg.581 | -
rxn04308: di-trans,poly-cis-Decaprenyl-diphosphate:isopentenyl-diphosphate | 7 Isopentenyldiphosphate + trans,trans,cis-Geranylgeranyl diphosphate -> 7 PPi + Bactoprenyl diphosphate | cytosol | 2.5.1.31 | peg.1315 | -
rxn03843: Farnesyl diphosphate:Isopentenyl diphosphate farnesyl transferase | Isopentenyldiphosphate + Farnesyldiphosphate -> PPi + trans,trans,cis-Geranylgeranyl diphosphate | cytosol | 2.5.1.- | peg.1315 | -
rxn01501: (R)-Mevalonate:NADP+ oxidoreductase (CoA acylating) | 2 NADPH + 2 H+ + HMG-CoA -> 2 NADP + CoA + Mevalonic acid | cytosol | 1.1.1.34 | (peg.29) or (peg.584) | -
rxn01607: ATP:(R)-mevalonate 5-phosphotransferase | ATP + Mevalonic acid <-> ADP + 5-phosphomevalonate | cytosol | 2.7.1.36 | peg.582 and peg.583 | -

Genes: peg.581, peg.1315, peg.582, peg.583, peg.29, peg.584